Folate Metabolism in an organism or community that the file does not name
Subsystem of SRR9220016.asm1 (Gibbons-Lab/2021_microbiome_course_data), a genome-scale metabolic model of an organism or community that the file does not name. It holds 17 reactions and 22 genes.
The model file names no subsystems; reactions are grouped by the subsystem or pathway that their identifiers have in BiGG, VMH, KEGG or MetaCyc, so a group may be only a fragment of its pathway.

- 2-Amino-4-hydroxy-6-(erythro-1,2,3-trihydroxypropyl)dihydropteridine triphosphate + 3 H2O → Dihydroneopterin + 2 H+ + 3 Phosphate in the cytosol. Alkaline phosphatase  Dihydroneopterin (EC 3.1.3.1), encoded by k141_110_113 or k141_61_59.
- Folate + NADPH + H+ → 7,8-Dihydrofolate + NADP+ in the cytosol. Folate reductase (EC 1.5.1.3), encoded by k141_90_224.
- Glycolaldehyde + H2O + NAD+ → Glycolate + 2 H+ + NADH in the cytosol. Glycolaldehyde dehydrogenase (EC 1.2.1.21), encoded by k141_104_188 or k141_13_42 or k141_72_104 or k141_74_137 or k141_90_124 or k141_93_29.
- 2 Amino 4 hydroxy 6 hydroxymethyl 7 8 dihydropteridine + ATP → 2 Amino 4 hydroxy 6 hydroxymethyl 7 8 dihydropteridine diphosphate + AMP + H+ in the cytosol. 2-amino-4-hydroxy-6-hydroxymethyldihydropteridine diphosphokinase, encoded by k141_109_90 or k141_90_314.
- 2 Amino 4 hydroxy 6 hydroxymethyl 7 8 dihydropteridine diphosphate + 4-Aminobenzoate → Dihydropteroate + Diphosphate in the cytosol. Dihydropteroate synthase (EC 2.5.1.15), encoded by k141_109_90.
- 5-Formyltetrahydrofolate + H+ → H2O + 5,10-Methenyltetrahydrofolate in the cytosol. Aminomethyltransferase (EC 2.1.2.10), encoded by k141_51_245 or k141_51_251.
- H2O + 5,10-Methenyltetrahydrofolate ⇌ 10-Formyltetrahydrofolate + H+ in the cytosol. Methenyltetrahydrofolate cyclohydrolase (EC 1.5.1.15, 3.5.4.9), encoded by k141_71_37.
- 10-Formyltetrahydrofolate + H2O → Formate + H+ + 5,6,7,8-Tetrahydrofolate in the cytosol. Formyltetrahydrofolate deformylase (EC 3.5.1.10), encoded by k141_74_66.
- ATP + Formate + 5,6,7,8-Tetrahydrofolate → 10-Formyltetrahydrofolate + ADP + Phosphate in the cytosol. Formate-tetrahydrofolate ligase (EC 6.3.4.3), encoded by k141_71_37.
- Glycine + NAD+ + 5,6,7,8-Tetrahydrofolate → CO2 + 5,10-Methylenetetrahydrofolate + NADH + Ammonium in the cytosol. Glycine Cleavage System (EC 1.4.4.2, 1.8.1.4, 2.1.2.10), encoded by k141_51_252 or (k141_51_251 and k141_51_252 and k141_51_253 and k141_90_288).
- 5,10-Methylenetetrahydrofolate + NADP+ ⇌ 5,10-Methenyltetrahydrofolate + NADPH in the cytosol. Methylenetetrahydrofolate dehydrogenase (NADP) (EC 1.5.1.5), encoded by k141_71_37.
- H2O + 5,10-Methenyltetrahydrofolate → 10-Formyltetrahydrofolate + H+ in the cytosol. Methenyltetrahydrofolate cyclohydrolase (EC 1.5.1.15, 3.5.4.9), encoded by k141_71_37.
- H2O + 5,10-Methenyltetrahydrofolate → 5-Formyltetrahydrofolate + H+ in the cytosol. Tetrahydrofolate aminomethyltransferase (EC 2.1.2.10), encoded by k141_104_289.
- 5-Formyltetrahydrofolate + ATP → ADP + 5,10-Methenyltetrahydrofolate + Phosphate in the cytosol. 5 formethyltetrahydrofolate cyclo ligase (EC 6.3.3.2), encoded by k141_51_245.
- 5,10-Methylenetetrahydrofolate + NAD+ → 5,10-Methenyltetrahydrofolate + NADH in the cytosol. Methylenetetrahydrofolate dehydrogenase  NAD (EC 1.5.1.15), encoded by k141_113_184 or k141_71_37.
- 2 H+ + 5,10-Methylenetetrahydrofolate + NADH → 5-Methyltetrahydrofolate + NAD+ in the cytosol. 5,10-methylenetetrahydrofolate reductase (NADH) (EC 1.5.1.20), encoded by k141_48_76.
- 2 H+ + 5,10-Methylenetetrahydrofolate + NADPH → 5-Methyltetrahydrofolate + NADP+ in the cytosol. 5 10 methylenetetrahydrofolatereductase  NADPH (EC 1.5.1.20), encoded by k141_113_192 or k141_48_76.

Genes: k141_110_113, k141_61_59, k141_109_90, k141_90_224, k141_51_245, k141_51_251, k141_74_66, k141_71_37, k141_104_188, k141_13_42, k141_72_104, k141_74_137, k141_90_124, k141_93_29, k141_51_252, k141_51_253, k141_90_288, k141_90_314, k141_113_184, k141_48_76, k141_113_192, k141_104_289